A KEGG organism pathway
Organism: Alloacidobacterium dinghuense (Prokaryotes > Bacteria > Acidobacteriota > Alloacidobacterium)
The steps and any description are KEGG's general ones. This genome's genes are matched to them by orthology.

Reaction sequence 1:
1. L-Glutamyl-tRNA(Glu) => (S)-4-Amino-5-oxopentanoate. L-Glutamyl-tRNA(Glu) + NADPH + H+ <=> (S)-4-Amino-5-oxopentanoate + tRNA(Glu) + NADP+ (R04109, EC 1.2.1.70). Catalysed by glutamyl-tRNA reductase: H7849_08600.
2. (S)-4-Amino-5-oxopentanoate => 5-Aminolevulinate. 5-Aminolevulinate <=> (S)-4-Amino-5-oxopentanoate (R02272, EC 5.4.3.8). Catalysed by glutamate-1-semialdehyde 2,1-aminomutase: hemL (H7849_24285).
3. 5-Aminolevulinate => Porphobilinogen. 2 5-Aminolevulinate <=> Porphobilinogen + 2 H2O (R00036, EC 4.2.1.24). Catalysed by porphobilinogen synthase: hemB (H7849_21455).
4. Porphobilinogen => Hydroxymethylbilane. 4 Porphobilinogen + H2O <=> Hydroxymethylbilane + 4 Ammonia (R00084, EC 2.5.1.61). Catalysed by hydroxymethylbilane synthase: hemC (H7849_08595).
5. Hydroxymethylbilane => Uroporphyrinogen III. Hydroxymethylbilane <=> Uroporphyrinogen III + H2O (R03165, EC 4.2.1.75). Catalysed by uroporphyrinogen-III synthase: H7849_24190; uroporphyrinogen III methyltransferase / synthase: H7849_08590.
6. Uroporphyrinogen III => Coproporphyrinogen III. Uroporphyrinogen III <=> Coproporphyrinogen III + 4 CO2 (R03197, EC 4.1.1.37). Catalysed by uroporphyrinogen decarboxylase: hemE (H7849_02540).
7. Coproporphyrinogen III => Coproporphyrin III. Coproporphyrinogen III + 3 Oxygen <=> Coproporphyrin III + 3 Hydrogen peroxide (R04178, EC 1.3.3.15). Catalysed by protoporphyrinogen/coproporphyrinogen III oxidase: hemG (H7849_02550).
8. Coproporphyrin III => Fe-coproporphyrin III. Fe-coproporphyrin III + 2 H+ <=> Coproporphyrin III + Fe2+ (R11329, EC 4.99.1.9). Catalysed by protoporphyrin/coproporphyrin ferrochelatase: hemH (H7849_02545).
9. Fe-coproporphyrin III => Heme. Fe-coproporphyrin III + 2 Hydrogen peroxide <=> Heme + 2 CO2 + 4 H2O (R11522, EC 1.3.98.5). Catalysed by hydrogen peroxide-dependent heme synthase: H7849_07010.

Reaction sequence 2:
1. L-Glutamyl-tRNA(Glu) => (S)-4-Amino-5-oxopentanoate. Reaction R04109 (H7849_08600), as in step 1 of reaction sequence 1.
2. (S)-4-Amino-5-oxopentanoate => 5-Aminolevulinate. Reaction R02272 (hemL), as in step 2 of reaction sequence 1.
3. 5-Aminolevulinate => Porphobilinogen. Reaction R00036 (hemB), as in step 3 of reaction sequence 1.
4. Porphobilinogen => Hydroxymethylbilane. Reaction R00084 (hemC), as in step 4 of reaction sequence 1.
5. Hydroxymethylbilane => Uroporphyrinogen III. Reaction R03165 (H7849_24190, H7849_08590), as in step 5 of reaction sequence 1.
6. Uroporphyrinogen III => Precorrin 2. 2 S-Adenosyl-L-methionine + Uroporphyrinogen III <=> 2 S-Adenosyl-L-homocysteine + Precorrin 2 (R03194, EC 2.1.1.107). Catalysed by uroporphyrin-III C-methyltransferase / precorrin-2 dehydrogenase / sirohydrochlorin ferrochelatase: cobA (H7849_03285); uroporphyrinogen III methyltransferase / synthase: H7849_08590.
7. Precorrin 2 => Sirohydrochlorin. Precorrin 2 + NAD+ <=> Sirohydrochlorin + NADH + H+ (R03947, EC 1.3.1.76). Catalysed by uroporphyrin-III C-methyltransferase / precorrin-2 dehydrogenase / sirohydrochlorin ferrochelatase: cobA; precorrin-2 dehydrogenase: H7849_25665.
8. Sirohydrochlorin => Siroheme. Siroheme + 2 H+ <=> Fe2+ + Sirohydrochlorin (R02864, EC 4.99.1.4). Catalysed by uroporphyrin-III C-methyltransferase / precorrin-2 dehydrogenase / sirohydrochlorin ferrochelatase: cobA.

Reaction sequence 3:
1. UMP <=> UDP. ATP + UMP <=> ADP + UDP (R00158, EC 2.7.4.22). Catalysed by uridylate kinase: H7849_25045.
2. UDP <=> UTP. ATP + UDP <=> ADP + UTP (R00156, EC 2.7.4.6). Catalysed by nucleoside-diphosphate kinase: ndk (H7849_24135).
3. UTP => CTP. ATP + UTP + Ammonia <=> ADP + Orthophosphate + CTP (R00571, EC 6.3.4.2). Catalysed by CTP synthase: H7849_16955. Alternatively: ATP + UTP + L-Glutamine + H2O <=> ADP + Orthophosphate + CTP + L-Glutamate (R00573, EC 6.3.4.2). Catalysed by CTP synthase: H7849_16955.
4. CTP <=> CDP. ATP + CDP <=> ADP + CTP (R00570, EC 2.7.4.6). Catalysed by nucleoside-diphosphate kinase: ndk.

Reaction sequence 4:
1. L-Aspartate => Iminoaspartate. L-Aspartate + Oxygen <=> Iminoaspartate + Hydrogen peroxide (R00481, EC 1.4.3.16). Catalysed by L-aspartate oxidase: nadB (H7849_24550).
2. Iminoaspartate => Quinolinate. Quinolinate + 2 H2O + Orthophosphate <=> Iminoaspartate + Glycerone phosphate (R04292, EC 2.5.1.72). Catalysed by quinolinate synthase: nadA (H7849_24630).
3. Quinolinate => Nicotinate D-ribonucleotide. Nicotinate D-ribonucleotide + Diphosphate + CO2 <=> Quinolinate + 5-Phospho-alpha-D-ribose 1-diphosphate (R03348, EC 2.4.2.19). Catalysed by nicotinate-nucleotide pyrophosphorylase (carboxylating): nadC (H7849_04535).
4. Nicotinate D-ribonucleotide => Deamino-NAD+. ATP + Nicotinate D-ribonucleotide <=> Diphosphate + Deamino-NAD+ (R03005, EC 2.7.7.18). Catalysed by nicotinate-nucleotide adenylyltransferase: nadD (H7849_20965).
5. Deamino-NAD+ => NAD+. ATP + Deamino-NAD+ + L-Glutamine + H2O <=> AMP + Diphosphate + NAD+ + L-Glutamate (R00257, EC 6.3.5.1). Catalysed by NAD+ synthase (glutamine-hydrolysing): H7849_08430.

Reaction sequence 5:
1. Pantothenate => D-4'-Phosphopantothenate. ATP + Pantothenate <=> ADP + D-4'-Phosphopantothenate (R03018, EC 2.7.1.33). Catalysed by type III pantothenate kinase: H7849_04525.
2. D-4'-Phosphopantothenate => (R)-4'-Phosphopantothenoyl-L-cysteine. CTP + D-4'-Phosphopantothenate + L-Cysteine <=> CMP + Diphosphate + (R)-4'-Phosphopantothenoyl-L-cysteine (R04231, EC 6.3.2.5). Catalysed by phosphopantothenoylcysteine decarboxylase / phosphopantothenate---cysteine ligase: coaBC (H7849_07580).
3. (R)-4'-Phosphopantothenoyl-L-cysteine => Pantetheine 4'-phosphate. (R)-4'-Phosphopantothenoyl-L-cysteine <=> Pantetheine 4'-phosphate + CO2 (R03269, EC 4.1.1.36). Catalysed by phosphopantothenoylcysteine decarboxylase / phosphopantothenate---cysteine ligase: coaBC.
4. Pantetheine 4'-phosphate => Dephospho-CoA. ATP + Pantetheine 4'-phosphate <=> Diphosphate + Dephospho-CoA (R03035, EC 2.7.7.3). Catalysed by pantetheine-phosphate adenylyltransferase: coaD (H7849_01205).
5. Dephospho-CoA => CoA. ATP + Dephospho-CoA <=> ADP + CoA (R00130, EC 2.7.1.24). Catalysed by dephospho-CoA kinase: H7849_19160.

Reaction sequence 6:
1. IMP => N6-(1,2-Dicarboxyethyl)-AMP. GTP + IMP + L-Aspartate <=> GDP + Orthophosphate + N6-(1,2-Dicarboxyethyl)-AMP (R01135, EC 6.3.4.4). Catalysed by adenylosuccinate synthase: H7849_19475.
2. N6-(1,2-Dicarboxyethyl)-AMP => AMP. N6-(1,2-Dicarboxyethyl)-AMP <=> Fumarate + AMP (R01083, EC 4.3.2.2). Catalysed by adenylosuccinate lyase: H7849_09450.
3. AMP => ADP. ATP + AMP <=> 2 ADP (R00127, EC 2.7.4.3). Catalysed by adenylate kinase: H7849_17780.
4. ADP => ATP. ATP + NDP <=> ADP + Nucleoside triphosphate (R00331, EC 2.7.4.6). Catalysed by nucleoside-diphosphate kinase: ndk.

Reaction sequence 7:
1. Octanoyl-[acp] => [Lipoyl-carrier protein E2]-N6-octanoyl-L-lysine. Octanoyl-[acp] + Lipoyl-carrier protein E2 <=> [Lipoyl-carrier protein E2]-N6-octanoyl-L-lysine + Acyl-carrier protein (R12427, EC 2.3.1.181). Catalysed by lipoyl(octanoyl) transferase: lipB (H7849_21465).
2. [Lipoyl-carrier protein E2]-N6-octanoyl-L-lysine => Enzyme N6-(dihydrolipoyl)lysine. [Lipoyl-carrier protein E2]-N6-octanoyl-L-lysine + [Fe-S] cluster scaffold protein carrying a [4Fe-4S]2+ cluster + 2 S-Adenosyl-L-methionine + 2 Reduced [2Fe-2S] ferredoxin + 8 H+ <=> Enzyme N6-(dihydrolipoyl)lysine + [Fe-S] cluster scaffold protein + 2 Hydrogen sulfide + 4 Fe2+ + 2 L-Methionine + 2 5'-Deoxyadenosine + 2 Oxidized [2Fe-2S] ferredoxin (R12423, EC 2.8.1.8). Catalysed by lipoyl synthase: lipA (H7849_19540).
3. From the substrate of step 1: Octanoyl-[acp] => [Glycine cleavage system H]-N6-octanoyl-L-lysine. Octanoyl-[acp] + Glycine cleavage system H <=> [Glycine cleavage system H]-N6-octanoyl-L-lysine + Acyl-carrier protein (R12428, EC 2.3.1.181). Catalysed by lipoyl(octanoyl) transferase: lipB.
4. [Glycine cleavage system H]-N6-octanoyl-L-lysine => Dihydrolipoylprotein. [Glycine cleavage system H]-N6-octanoyl-L-lysine + [Fe-S] cluster scaffold protein carrying a [4Fe-4S]2+ cluster + 2 S-Adenosyl-L-methionine + 2 Reduced [2Fe-2S] ferredoxin + 8 H+ <=> Dihydrolipoylprotein + [Fe-S] cluster scaffold protein + 2 Hydrogen sulfide + 4 Fe2+ + 2 L-Methionine + 2 5'-Deoxyadenosine + 2 Oxidized [2Fe-2S] ferredoxin (R12424, EC 2.8.1.8). Catalysed by lipoyl synthase: lipA.

Reaction sequence 8 (genes listed for only part of it):
1. L-Glutamate => L-Glutamyl-tRNA(Glu). tRNA(Glu) + L-Glutamate + ATP <=> L-Glutamyl-tRNA(Glu) + Diphosphate + AMP (R05578, EC 6.1.1.17, 6.1.1.24). Catalysed by glutamyl-tRNA synthetase: H7849_12915, gluQRS (H7849_19750); nondiscriminating glutamyl-tRNA synthetase: H7849_22495.
2. L-Glutamyl-tRNA(Glu) => (S)-4-Amino-5-oxopentanoate. Reaction R04109 (H7849_08600), as in step 1 of reaction sequence 1.
3. (S)-4-Amino-5-oxopentanoate => 5-Aminolevulinate. Reaction R02272 (hemL), as in step 2 of reaction sequence 1.
4. 5-Aminolevulinate => Porphobilinogen. Reaction R00036 (hemB), as in step 3 of reaction sequence 1.
5. Porphobilinogen => Hydroxymethylbilane. Reaction R00084 (hemC), as in step 4 of reaction sequence 1.
6. Hydroxymethylbilane => Uroporphyrinogen III. Reaction R03165 (H7849_24190, H7849_08590), as in step 5 of reaction sequence 1.
7. Uroporphyrinogen III => Coproporphyrinogen III. Reaction R03197 (hemE), as in step 6 of reaction sequence 1.
8. Coproporphyrinogen III => Protoporphyrinogen IX. Reaction R03220 or R06895. No gene is listed for this step.
9. Protoporphyrinogen IX => Protoporphyrin. Protoporphyrinogen IX + 3 Oxygen <=> Protoporphyrin + 3 Hydrogen peroxide (R03222, EC 1.3.3.4). Catalysed by protoporphyrinogen/coproporphyrinogen III oxidase: hemG.
10. Protoporphyrin => Heme. Protoporphyrin + Fe2+ <=> Heme + 2 H+ (R00310, EC 4.98.1.1). Catalysed by protoporphyrin/coproporphyrin ferrochelatase: hemH.

Reaction sequence 9 (genes listed for only part of it):
1. GTP => 2,5-Diamino-6-(5-phospho-D-ribosylamino)pyrimidin-4(3H)-one. GTP + 4 H2O <=> Formate + 2,5-Diamino-6-(5-phospho-D-ribosylamino)pyrimidin-4(3H)-one + 2 Orthophosphate (R00425, EC 3.5.4.25). Catalysed by GTP cyclohydrolase II: ribA (H7849_07205); 3,4-dihydroxy 2-butanone 4-phosphate synthase / GTP cyclohydrolase II: ribB (H7849_12015).
2. 2,5-Diamino-6-(5-phospho-D-ribosylamino)pyrimidin-4(3H)-one => 5-Amino-6-(5'-phosphoribosylamino)uracil. 2,5-Diamino-6-(5-phospho-D-ribosylamino)pyrimidin-4(3H)-one + H2O <=> 5-Amino-6-(5'-phosphoribosylamino)uracil + Ammonia (R03459, EC 3.5.4.26). Catalysed by diaminohydroxyphosphoribosylaminopyrimidine deaminase / 5-amino-6-(5-phosphoribosylamino)uracil reductase: ribD (H7849_00810).
3. 5-Amino-6-(5'-phosphoribosylamino)uracil => 5-Amino-6-(5'-phospho-D-ribitylamino)uracil. 5-Amino-6-(5'-phospho-D-ribitylamino)uracil + NADP+ <=> 5-Amino-6-(5'-phosphoribosylamino)uracil + NADPH + H+ (R03458, EC 1.1.1.193). Catalysed by diaminohydroxyphosphoribosylaminopyrimidine deaminase / 5-amino-6-(5-phosphoribosylamino)uracil reductase: ribD.
4. 5-Amino-6-(5'-phospho-D-ribitylamino)uracil => 5-Amino-6-(1-D-ribitylamino)uracil. Reaction R07280. No gene is listed for this step.
5. New starting compound: D-Ribulose 5-phosphate => L-3,4-Dihydroxybutan-2-one 4-phosphate. D-Ribulose 5-phosphate <=> L-3,4-Dihydroxybutan-2-one 4-phosphate + Formate (R07281, EC 4.1.99.12). Catalysed by 3,4-dihydroxy 2-butanone 4-phosphate synthase / GTP cyclohydrolase II: ribB.
6. 5-Amino-6-(1-D-ribitylamino)uracil + L-3,4-Dihydroxybutan-2-one 4-phosphate => 6,7-Dimethyl-8-(D-ribityl)lumazine. 5-Amino-6-(1-D-ribitylamino)uracil + L-3,4-Dihydroxybutan-2-one 4-phosphate <=> 6,7-Dimethyl-8-(D-ribityl)lumazine + 2 H2O + Orthophosphate (R04457, EC 2.5.1.78). Catalysed by 6,7-dimethyl-8-ribityllumazine synthase: H7849_18355.
7. 6,7-Dimethyl-8-(D-ribityl)lumazine => Riboflavin. 2 6,7-Dimethyl-8-(D-ribityl)lumazine <=> Riboflavin + 5-Amino-6-(1-D-ribitylamino)uracil (R00066, EC 2.5.1.9). Catalysed by riboflavin synthase: H7849_00815.
8. Riboflavin => FMN. ATP + Riboflavin <=> ADP + FMN (R00549, EC 2.7.1.26). Catalysed by riboflavin kinase / FMN adenylyltransferase: ribF (H7849_14715).
9. FMN => FAD. ATP + FMN <=> Diphosphate + FAD (R00161, EC 2.7.7.2). Catalysed by riboflavin kinase / FMN adenylyltransferase: ribF.

Reaction sequence 10 (genes listed for only part of it):
1. Malonyl-[acyl-carrier protein] => Malonyl-[acp] methyl ester. Reaction R09543. No gene is listed for this step.
2. Malonyl-[acp] methyl ester => 3-Ketoglutaryl-[acp] methyl ester. Malonyl-[acp] methyl ester + Malonyl-[acyl-carrier protein] <=> 3-Ketoglutaryl-[acp] methyl ester + CO2 + Acyl-carrier protein (R10115, EC 2.3.1.179). Catalysed by 3-oxoacyl-[acyl-carrier-protein] synthase II: fabF (H7849_22830).
3. 3-Ketoglutaryl-[acp] methyl ester => 3-Hydroxyglutaryl-[acp] methyl ester. 3-Ketoglutaryl-[acp] methyl ester + NADPH + H+ <=> 3-Hydroxyglutaryl-[acp] methyl ester + NADP+ (R10116, EC 1.1.1.100). Catalysed by 3-oxoacyl-[acyl-carrier protein] reductase: fabG (H7849_01170), H7849_03650, H7849_10130, H7849_11645, H7849_12435, H7849_13010, H7849_13025, H7849_15910, H7849_19955, H7849_25315, H7849_25925.
4. 3-Hydroxyglutaryl-[acp] methyl ester => Enoylglutaryl-[acp] methyl ester. 3-Hydroxyglutaryl-[acp] methyl ester <=> Enoylglutaryl-[acp] methyl ester + H2O (R10117, EC 4.2.1.59). Catalysed by 3-hydroxyacyl-[acyl-carrier-protein] dehydratase: fabZ (H7849_19900).
5. Enoylglutaryl-[acp] methyl ester => Glutaryl-[acp] methyl ester. Enoylglutaryl-[acp] methyl ester + NADPH + H+ <=> Glutaryl-[acp] methyl ester + NADP+ (R10118, EC 1.3.1.10). Catalysed by enoyl-[acyl-carrier protein] reductase I: H7849_25455.
6. Glutaryl-[acp] methyl ester => 3-Ketopimeloyl-[acp] methyl ester. Glutaryl-[acp] methyl ester + Malonyl-[acyl-carrier protein] <=> 3-Ketopimeloyl-[acp] methyl ester + CO2 + Acyl-carrier protein (R10119, EC 2.3.1.179). Catalysed by 3-oxoacyl-[acyl-carrier-protein] synthase II: fabF.
7. 3-Ketopimeloyl-[acp] methyl ester => 3-Hydroxypimeloyl-[acp] methyl ester. 3-Ketopimeloyl-[acp] methyl ester + NADPH + H+ <=> 3-Hydroxypimeloyl-[acp] methyl ester + NADP+ (R10120, EC 1.1.1.100). Catalysed by 3-oxoacyl-[acyl-carrier protein] reductase: fabG, H7849_03650, H7849_10130, H7849_11645, H7849_12435, H7849_13010, H7849_13025, H7849_15910, H7849_19955, H7849_25315, H7849_25925.
8. 3-Hydroxypimeloyl-[acp] methyl ester => Enoylpimeloyl-[acp] methyl ester. 3-Hydroxypimeloyl-[acp] methyl ester <=> Enoylpimeloyl-[acp] methyl ester + H2O (R10121, EC 4.2.1.59). Catalysed by 3-hydroxyacyl-[acyl-carrier-protein] dehydratase: fabZ.
9. Enoylpimeloyl-[acp] methyl ester => Pimeloyl-[acyl-carrier protein] methyl ester. Enoylpimeloyl-[acp] methyl ester + NADPH + H+ <=> Pimeloyl-[acyl-carrier protein] methyl ester + NADP+ (R10122, EC 1.3.1.10). Catalysed by enoyl-[acyl-carrier protein] reductase I: H7849_25455.
10. Pimeloyl-[acyl-carrier protein] methyl ester => Pimeloyl-[acyl-carrier protein]. Reaction R09725. No gene is listed for this step.

Reaction sequence 11 (genes listed for only part of it):
1. Sulfur-carrier protein => Adenylyl-[sulfur-carrier protein]. Sulfur-carrier protein + ATP <=> Adenylyl-[sulfur-carrier protein] + Diphosphate (R07459, EC 2.7.7.73). Catalysed by sulfur carrier protein ThiS adenylyltransferase: H7849_06695.
2. Adenylyl-[sulfur-carrier protein] => Thiocarboxy-[sulfur-carrier protein]. Reaction R07461. No gene is listed for this step.
3. New starting compound: Glycine => Iminoglycine. Glycine + Oxygen <=> Iminoglycine + Hydrogen peroxide (R07463, EC 1.4.3.19). Catalysed by glycine oxidase: H7849_04990.
4. 1-Deoxy-D-xylulose 5-phosphate + Iminoglycine + Thiocarboxy-[sulfur-carrier protein] => 2-[(2R,5Z)-2-Carboxy-4-methylthiazol-5(2H)-ylidene]ethyl phosphate. 1-Deoxy-D-xylulose 5-phosphate + Iminoglycine + Thiocarboxy-[sulfur-carrier protein] <=> 2-[(2R,5Z)-2-Carboxy-4-methylthiazol-5(2H)-ylidene]ethyl phosphate + Sulfur-carrier protein + 2 H2O (R10247, EC 2.8.1.10). Catalysed by thiazole synthase: H7849_09575.
5. 2-[(2R,5Z)-2-Carboxy-4-methylthiazol-5(2H)-ylidene]ethyl phosphate => 2-(2-Carboxy-4-methylthiazol-5-yl)ethyl phosphate. Reaction R09977. No gene is listed for this step.
6. New starting compound: Aminoimidazole ribotide => 4-Amino-2-methyl-5-(phosphooxymethyl)pyrimidine. Aminoimidazole ribotide + S-Adenosyl-L-methionine <=> 4-Amino-2-methyl-5-(phosphooxymethyl)pyrimidine + 5'-Deoxyadenosine + L-Methionine + Formate + CO (R03472, EC 4.1.99.17). Catalysed by phosphomethylpyrimidine synthase: thiC (H7849_07630).
7. 4-Amino-2-methyl-5-(phosphooxymethyl)pyrimidine => 4-Amino-5-hydroxymethyl-2-methylpyrimidine diphosphate. ATP + 4-Amino-2-methyl-5-(phosphooxymethyl)pyrimidine <=> ADP + 4-Amino-5-hydroxymethyl-2-methylpyrimidine diphosphate (R04509, EC 2.7.4.7). Catalysed by hydroxymethylpyrimidine/phosphomethylpyrimidine kinase: thiD (H7849_09155).
8. 4-Amino-5-hydroxymethyl-2-methylpyrimidine diphosphate + 2-(2-Carboxy-4-methylthiazol-5-yl)ethyl phosphate => Thiamin monophosphate. 4-Amino-5-hydroxymethyl-2-methylpyrimidine diphosphate + 2-(2-Carboxy-4-methylthiazol-5-yl)ethyl phosphate <=> Thiamin monophosphate + Diphosphate + CO2 (R10712, EC 2.5.1.3). Catalysed by thiamine-phosphate pyrophosphorylase: thiE (H7849_12465), H7849_20720.
9. Thiamin monophosphate => Thiamin diphosphate. ATP + Thiamin monophosphate <=> ADP + Thiamin diphosphate (R00617, EC 2.7.4.16). Catalysed by thiamine-monophosphate kinase: thiL (H7849_22500).

Reaction sequence 12:
1. L-Glutamine => Carbamoyl phosphate. 2 ATP + L-Glutamine + HCO3- + H2O <=> 2 ADP + Orthophosphate + L-Glutamate + Carbamoyl phosphate (R00575, EC 6.3.5.5). Catalysed by carbamoyl-phosphate synthase large subunit: carB (H7849_12105); carbamoyl-phosphate synthase small subunit: carA (H7849_12115).
2. Carbamoyl phosphate => N-Carbamoyl-L-aspartate. Carbamoyl phosphate + L-Aspartate <=> Orthophosphate + N-Carbamoyl-L-aspartate (R01397, EC 2.1.3.2). Catalysed by aspartate carbamoyltransferase catalytic subunit: H7849_23180.
3. N-Carbamoyl-L-aspartate => (S)-Dihydroorotate. (S)-Dihydroorotate + H2O <=> N-Carbamoyl-L-aspartate (R01993, EC 3.5.2.3). Catalysed by dihydroorotase: H7849_14560, H7849_15750, H7849_23175.
4. (S)-Dihydroorotate => Orotate. (S)-Dihydroorotate + NAD+ <=> Orotate + H+ + NADH (R01869, EC 1.3.1.14). Catalysed by dihydroorotate dehydrogenase (NAD+) catalytic subunit: H7849_24775.
5. Orotate + 5-Phospho-alpha-D-ribose 1-diphosphate => Orotidine 5'-phosphate. Orotidine 5'-phosphate + Diphosphate <=> Orotate + 5-Phospho-alpha-D-ribose 1-diphosphate (R01870, EC 2.4.2.10). Catalysed by orotate phosphoribosyltransferase: pyrE (H7849_09505).
6. Orotidine 5'-phosphate => UMP. Orotidine 5'-phosphate <=> UMP + CO2 (R00965, EC 4.1.1.23). Catalysed by orotidine-5'-phosphate decarboxylase: pyrF (H7849_09165).

Reaction sequence 13 (genes listed for only part of it):
1. Chorismate <=> 4-Hydroxybenzoate. Reaction R01302. No gene is listed for this step.
2. 4-Hydroxybenzoate + all-trans-Polyprenyl diphosphate => 4-Hydroxy-3-polyprenylbenzoate. all-trans-Polyprenyl diphosphate + 4-Hydroxybenzoate <=> 4-Hydroxy-3-polyprenylbenzoate + Diphosphate (R05000, EC 2.5.1.39). Catalysed by 4-hydroxybenzoate polyprenyltransferase: H7849_06720, H7849_06865.
3. 4-Hydroxy-3-polyprenylbenzoate => 2-Polyprenylphenol. 2-Polyprenylphenol + CO2 <=> 4-Hydroxy-3-polyprenylbenzoate (R04985, EC 4.1.1.98). Catalysed by 4-hydroxy-3-polyprenylbenzoate decarboxylase: H7849_15450; flavin prenyltransferase: H7849_09460.
4. 2-Polyprenylphenol => 2-Polyprenyl-6-hydroxyphenol. Reaction R08768. No gene is listed for this step.
5. 2-Polyprenyl-6-hydroxyphenol => 2-Polyprenyl-6-methoxyphenol. 2-Polyprenyl-6-hydroxyphenol + S-Adenosyl-L-methionine <=> 2-Polyprenyl-6-methoxyphenol + S-Adenosyl-L-homocysteine (R08769, EC 2.1.1.222). Catalysed by 2-polyprenyl-6-hydroxyphenyl methylase / 3-demethylubiquinone-9 3-methyltransferase: H7849_16825.
6. 2-Polyprenyl-6-methoxyphenol => 2-Methoxy-6-all-trans-polyprenyl-1,4-benzoquinol. Reaction R12658. No gene is listed for this step.
7. 2-Methoxy-6-all-trans-polyprenyl-1,4-benzoquinol => 5-Methoxy-2-methyl-3-(all-trans-polyprenyl)benzene-1,4-diol. S-Adenosyl-L-methionine + 2-Methoxy-6-all-trans-polyprenyl-1,4-benzoquinol <=> S-Adenosyl-L-homocysteine + 5-Methoxy-2-methyl-3-(all-trans-polyprenyl)benzene-1,4-diol (R09737, EC 2.1.1.201). Catalysed by demethylmenaquinone methyltransferase / 2-methoxy-6-polyprenyl-1,4-benzoquinol methylase: H7849_24540.
8. 5-Methoxy-2-methyl-3-(all-trans-polyprenyl)benzene-1,4-diol => 3-Demethylubiquinol. Reaction R12067. No gene is listed for this step.
9. 3-Demethylubiquinol => Ubiquinol. S-Adenosyl-L-methionine + 3-Demethylubiquinol <=> S-Adenosyl-L-homocysteine + Ubiquinol (R12657, EC 2.1.1.64). Catalysed by 2-polyprenyl-6-hydroxyphenyl methylase / 3-demethylubiquinone-9 3-methyltransferase: H7849_16825.

Reaction sequence 14:
1. L-Valine <=> 3-Methyl-2-oxobutanoic acid. L-Valine + 2-Oxoglutarate <=> 3-Methyl-2-oxobutanoic acid + L-Glutamate (R01214, EC 2.6.1.42). Catalysed by branched-chain amino acid aminotransferase: H7849_16630.
2. 3-Methyl-2-oxobutanoic acid => 2-Dehydropantoate. 5,10-Methylenetetrahydrofolate + 3-Methyl-2-oxobutanoic acid + H2O <=> Tetrahydrofolate + 2-Dehydropantoate (R01226, EC 2.1.2.11). Catalysed by 3-methyl-2-oxobutanoate hydroxymethyltransferase: panB (H7849_18600).
3. 2-Dehydropantoate => (R)-Pantoate. (R)-Pantoate + NADP+ <=> 2-Dehydropantoate + NADPH + H+ (R02472, EC 1.1.1.169). Catalysed by 2-dehydropantoate 2-reductase: H7849_01575.
4. New starting compound: L-Aspartate => beta-Alanine. L-Aspartate <=> beta-Alanine + CO2 (R00489, EC 4.1.1.11). Catalysed by tyrosine decarboxylase / aspartate 1-decarboxylase: H7849_22275.
5. (R)-Pantoate + beta-Alanine => Pantothenate. ATP + (R)-Pantoate + beta-Alanine <=> AMP + Diphosphate + Pantothenate (R02473, EC 6.3.2.1). Catalysed by pantoate--beta-alanine ligase: H7849_18595.

Reaction sequence 15 (genes listed for only part of it):
1. Chorismate => 3-[(1-Carboxyvinyl)oxy]benzoate. Chorismate <=> 3-[(1-Carboxyvinyl)oxy]benzoate + H2O (R10666, EC 4.2.1.151). Catalysed by chorismate dehydratase: H7849_00745.
2. 3-[(1-Carboxyvinyl)oxy]benzoate => 6-Amino-6-deoxyfutalosine. S-Adenosyl-L-methionine + 3-[(1-Carboxyvinyl)oxy]benzoate + H2O <=> 6-Amino-6-deoxyfutalosine + L-Methionine + HCO3- (R10667, EC 2.5.1.120). Catalysed by aminodeoxyfutalosine synthase: mqnE (H7849_03885).
3. 6-Amino-6-deoxyfutalosine => Futalosine. 6-Amino-6-deoxyfutalosine + H2O <=> Futalosine + Ammonia (R10695, EC 3.5.4.40). Catalysed by aminodeoxyfutalosine deaminase: add (H7849_18195).
4. Futalosine => Dehypoxanthine futalosine. Reaction R08587. No gene is listed for this step.
5. Dehypoxanthine futalosine => Cyclic dehypoxanthine futalosine. Dehypoxanthine futalosine + S-Adenosyl-L-methionine <=> Cyclic dehypoxanthine futalosine + 5'-Deoxyadenosine + L-Methionine (R08588, EC 1.21.98.1). Catalysed by cyclic dehypoxanthinyl futalosine synthase: mqnC (H7849_00235).
6. Cyclic dehypoxanthine futalosine => 1,4-Dihydroxy-6-naphthoate. Cyclic dehypoxanthine futalosine <=> 1,4-Dihydroxy-6-naphthoate + Glycerone (R08589, EC 4.1.99.29). Catalysed by 5,8-dihydroxy-2-naphthoate synthase: H7849_08060.

Reaction sequence 16 (genes listed for only part of it):
1. D-Glucose 1-phosphate => UDP-glucose. UTP + D-Glucose 1-phosphate <=> Diphosphate + UDP-glucose (R00289, EC 2.7.7.9). Catalysed by UTP--glucose-1-phosphate uridylyltransferase: galU (H7849_18255).
2. UDP-glucose => UDP-glucuronate. UDP-glucose + H2O + 2 NAD+ <=> UDP-glucuronate + 2 NADH + 2 H+ (R00286, EC 1.1.1.22). Catalysed by UDPglucose 6-dehydrogenase: H7849_07840.
3. UDP-glucuronate => beta-D-Glucuronoside. Reaction R01383. No gene is listed for this step.
4. beta-D-Glucuronoside => D-Glucuronate. Reaction R01478. No gene is listed for this step.
5. D-Glucuronate => L-Gulonate. L-Gulonate + NADP+ <=> D-Glucuronate + NADPH + H+ (R01481, EC 1.1.1.2). Catalysed by alcohol dehydrogenase (NADP+): H7849_22980.
6. L-Gulonate => L-Gulono-1,4-lactone. L-Gulono-1,4-lactone + H2O <=> L-Gulonate (R02933, EC 3.1.1.17). Catalysed by gluconolactonase: H7849_14590, H7849_15365, H7849_15685.
7. L-Gulono-1,4-lactone => Ascorbate. Reaction R03184 then R00647 or R10053. No gene is listed for this step.

Reaction sequence 17 (genes listed for only part of it):
1. GTP => (8S)-3',8-Cyclo-7,8-dihydroguanosine 5'-triphosphate. GTP + S-Adenosyl-L-methionine + Reduced acceptor <=> (8S)-3',8-Cyclo-7,8-dihydroguanosine 5'-triphosphate + 5'-Deoxyadenosine + L-Methionine + Acceptor (R09394, EC 4.1.99.22). Catalysed by GTP 3',8-cyclase: moaA (H7849_16945).
2. (8S)-3',8-Cyclo-7,8-dihydroguanosine 5'-triphosphate => Precursor Z. (8S)-3',8-Cyclo-7,8-dihydroguanosine 5'-triphosphate + H2O <=> Precursor Z + Diphosphate (R11372, EC 4.6.1.17). Catalysed by cyclic pyranopterin monophosphate synthase: moaC (H7849_05235).
3. Precursor Z => Molybdopterin. Precursor Z + 2 Thiocarboxy-[sulfur-carrier protein] <=> Molybdopterin + 2 Sulfur-carrier protein (R09395, EC 2.8.1.12). Catalysed by MoaE-MoaD fusion protein: H7849_06795.
4. Molybdopterin => Adenylated molybdopterin. Reaction R09726. No gene is listed for this step.
5. Adenylated molybdopterin => Molybdoenzyme molybdenum cofactor. Adenylated molybdopterin + Molybdate <=> Molybdoenzyme molybdenum cofactor + AMP + H2O (R09735, EC 2.10.1.1). Catalysed by molybdopterin molybdotransferase: H7849_05240.

Reaction sequence 18 (genes listed for only part of it):
1. Tetrahydrofolate => 5,10-Methylenetetrahydrofolate. 5,10-Methylenetetrahydrofolate + Glycine + H2O <=> Tetrahydrofolate + L-Serine (R00945, EC 2.1.2.1). Catalysed by glycine hydroxymethyltransferase: H7849_19405.
2. 5,10-Methylenetetrahydrofolate <=> 5,10-Methenyltetrahydrofolate. 5,10-Methylenetetrahydrofolate + NADP+ <=> 5,10-Methenyltetrahydrofolate + NADPH (R01220, EC 1.5.1.5). Catalysed by methylenetetrahydrofolate dehydrogenase (NADP+) / methenyltetrahydrofolate cyclohydrolase: H7849_19165.
3. 5,10-Methenyltetrahydrofolate <=> 10-Formyltetrahydrofolate. 5,10-Methenyltetrahydrofolate + H2O <=> 10-Formyltetrahydrofolate + H+ (R01655, EC 3.5.4.9). Catalysed by methylenetetrahydrofolate dehydrogenase (NADP+) / methenyltetrahydrofolate cyclohydrolase: H7849_19165.
4. 10-Formyltetrahydrofolate => Tetrahydrofolate. Reaction R00943. No gene is listed for this step.

Further reactions:
* (1R,6R)-6-Hydroxy-2-succinylcyclohexa-2,4-diene-1-carboxylate => 2-Succinylbenzoate. 2-Succinylbenzoate + H2O <=> (1R,6R)-6-Hydroxy-2-succinylcyclohexa-2,4-diene-1-carboxylate (R04031, EC 4.2.1.113). Catalysed by o-succinylbenzoate synthase: menC (H7849_13630).
* Demethylmenaquinol => Menaquinol. Demethylmenaquinol + S-Adenosyl-L-methionine <=> Menaquinol + S-Adenosyl-L-homocysteine (R09736, EC 2.1.1.163). Catalysed by demethylmenaquinone methyltransferase / 2-methoxy-6-polyprenyl-1,4-benzoquinol methylase: H7849_24540.
* Cob(II)yrinate a,c diamide => Adenosyl cobyrinate a,c diamide. 2 ATP + 2 Cob(II)yrinate a,c diamide + [Reduced NADPH---hemoprotein reductase] <=> 2 Triphosphate + 2 Adenosyl cobyrinate a,c diamide + [Oxidized NADPH---hemoprotein reductase] (R12184, EC 2.5.1.17). Catalysed by cob(I)alamin adenosyltransferase: cobO (H7849_20985).
* L-Tryptophan => L-Formylkynurenine. L-Tryptophan + Oxygen <=> L-Formylkynurenine (R00678, EC 1.13.11.11). Catalysed by tryptophan 2,3-dioxygenase: H7849_11570.
* D-Fructose 6-phosphate => D-Mannose 6-phosphate. D-Mannose 6-phosphate <=> D-Fructose 6-phosphate (R00772, EC 5.3.1.8). Catalysed by mannose-6-phosphate isomerase: H7849_10895.
* GDP-mannose <=> GDP-L-galactose (R00889, EC 5.1.3.18). Catalysed by GDP-D-mannose 3', 5'-epimerase: H7849_07845.
* 6-(Hydroxymethyl)-7,8-dihydropterin => Dihydropteroate. 6-(Hydroxymethyl)-7,8-dihydropterin + 4-Aminobenzoate <=> Dihydropteroate + H2O (R03066, EC 2.5.1.15). Catalysed by dihydropteroate synthase: folP (H7849_19515).
* 6-Hydroxymethyl-7,8-dihydropterin diphosphate => Dihydropteroate. 6-Hydroxymethyl-7,8-dihydropterin diphosphate + 4-Aminobenzoate <=> Diphosphate + Dihydropteroate (R03067, EC 2.5.1.15). Catalysed by dihydropteroate synthase: folP.
* Dihydropteroate => Dihydrofolate. ATP + Dihydropteroate + L-Glutamate <=> ADP + Orthophosphate + Dihydrofolate (R02237, EC 6.3.2.12, 6.3.2.17). Catalysed by dihydrofolate synthase / folylpolyglutamate synthase: H7849_21020.
* L-Tyrosine => Tyramine. L-Tyrosine <=> Tyramine + CO2 (R00736, EC 4.1.1.25). Catalysed by tyrosine decarboxylase / aspartate 1-decarboxylase: H7849_22275.
* 3-Aminopropanal => beta-Alanine. 3-Aminopropanal + NAD+ + H2O <=> beta-Alanine + NADH + H+ (R00904, EC 1.2.1.3). Catalysed by aldehyde dehydrogenase (NAD+): H7849_11670, H7849_20950, H7849_23385.
* D-Ribose 5-phosphate + D-Glyceraldehyde 3-phosphate + L-Glutamine => Pyridoxal phosphate. D-Ribose 5-phosphate + D-Glyceraldehyde 3-phosphate + L-Glutamine <=> Pyridoxal phosphate + L-Glutamate + 3 H2O + Orthophosphate (R10089, EC 4.3.3.6). Catalysed by pyridoxal 5'-phosphate synthase pdxS subunit: pdxS (H7849_08935); pyridoxal 5'-phosphate synthase pdxT subunit: pdxT (H7849_08940).
* Chorismate => 4-Amino-4-deoxychorismate. Chorismate + L-Glutamine <=> 4-Amino-4-deoxychorismate + L-Glutamate (R01716, EC 2.6.1.85). Catalysed by para-aminobenzoate synthetase component II: H7849_14745.
* Heme => Heme O. Heme + H2O + trans,trans-Farnesyl diphosphate <=> Heme O + Diphosphate (R07411, EC 2.5.1.141). Catalysed by heme o synthase: cyoE (H7849_06670).
* Heme O => Heme A. Heme O + H2O + 2 Acceptor <=> Heme A + 2 Reduced acceptor (R07412, EC 1.17.99.9). Catalysed by heme a synthase: H7849_13845.
* GTP => 7,8-Dihydroneopterin 3'-triphosphate. GTP + H2O <=> 7,8-Dihydroneopterin 3'-triphosphate + Formate (R00424, EC 3.5.4.16). Catalysed by GTP cyclohydrolase IA: folE (H7849_05370).
* 7,8-Dihydroneopterin 3'-triphosphate => 6-Pyruvoyltetrahydropterin. 7,8-Dihydroneopterin 3'-triphosphate <=> 6-Pyruvoyltetrahydropterin + Triphosphate (R04286, EC 4.2.3.12). Catalysed by 6-pyruvoyltetrahydropterin/6-carboxytetrahydropterin synthase: queD (H7849_04465), H7849_05360, H7849_05365.
* 4-Methyl-5-(2-phosphooxyethyl)thiazole + 4-Amino-5-hydroxymethyl-2-methylpyrimidine diphosphate => Thiamin monophosphate. 4-Amino-5-hydroxymethyl-2-methylpyrimidine diphosphate + 4-Methyl-5-(2-phosphooxyethyl)thiazole <=> Diphosphate + Thiamin monophosphate (R03223, EC 2.5.1.3). Catalysed by thiamine-phosphate pyrophosphorylase: thiE, H7849_20720.
* NAD+ => NADP+. ATP + NAD+ <=> ADP + NADP+ (R00104, EC 2.7.1.23). Catalysed by NAD+ kinase: H7849_09205.
* Tetrahydrofolate <=> THF-L-glutamate. ATP + Tetrahydrofolate + L-Glutamate <=> ADP + Orthophosphate + THF-L-glutamate (R00942, EC 6.3.2.17). Catalysed by dihydrofolate synthase / folylpolyglutamate synthase: H7849_21020.
* 4-Amino-5-hydroxymethyl-2-methylpyrimidine => 4-Amino-2-methyl-5-(phosphooxymethyl)pyrimidine. ATP + 4-Amino-5-hydroxymethyl-2-methylpyrimidine <=> ADP + 4-Amino-2-methyl-5-(phosphooxymethyl)pyrimidine (R03471, EC 2.7.1.49). Catalysed by hydroxymethylpyrimidine/phosphomethylpyrimidine kinase: thiD.
* Enzyme N6-(dihydrolipoyl)lysine <=> Enzyme N6-(lipoyl)lysine. Enzyme N6-(dihydrolipoyl)lysine + NAD+ <=> Enzyme N6-(lipoyl)lysine + NADH + H+ (R07618, EC 1.8.1.4). Catalysed by dihydrolipoyl dehydrogenase: lpdA (H7849_21460).
* L-Methionine => S-Adenosyl-L-methionine. Orthophosphate + Diphosphate + S-Adenosyl-L-methionine <=> ATP + L-Methionine + H2O (R00177, EC 2.5.1.6). Catalysed by S-adenosylmethionine synthetase: H7849_25325.
* Nicotinamide => Nicotinate. Nicotinamide + H2O <=> Nicotinate + Ammonia (R01268, EC 3.5.1.19). Catalysed by nicotinamidase/pyrazinamidase: pncA (H7849_14330).
* Nicotinate => Nicotinate D-ribonucleotide. Nicotinate D-ribonucleotide + Diphosphate + ADP + Orthophosphate <=> Nicotinate + 5-Phospho-alpha-D-ribose 1-diphosphate + ATP + H2O + H+ (R01724, EC 6.3.4.21). Catalysed by nicotinate phosphoribosyltransferase: H7849_24785.
* Cob(I)alamin => Cobamide coenzyme. ATP + Cob(I)alamin <=> Triphosphate + Cobamide coenzyme (R01492, EC 2.5.1.17). Catalysed by cob(I)alamin adenosyltransferase: cobO.
* 3-(4-Hydroxyphenyl)pyruvate => Homogentisate. 3-(4-Hydroxyphenyl)pyruvate + Oxygen <=> Homogentisate + CO2 (R02521, EC 1.13.11.27). Catalysed by 4-hydroxyphenylpyruvate dioxygenase: hppD (H7849_14335).
* L-Cysteine => [Enzyme]-S-sulfanylcysteine. [Enzyme]-cysteine + L-Cysteine <=> [Enzyme]-S-sulfanylcysteine + L-Alanine (R07460, EC 2.8.1.7). Catalysed by cysteine desulfurase: H7849_04975, H7849_23050.
* THF-polyglutamate <=> THF-polyglutamate. ATP + THF-polyglutamate(n) + L-Glutamate <=> ADP + Orthophosphate + THF-polyglutamate(n+1) (R04241, EC 6.3.2.17). Catalysed by dihydrofolate synthase / folylpolyglutamate synthase: H7849_21020.

Other genes on the map:
* folK (H7849_20960): 2-amino-4-hydroxy-6-hydroxymethyldihydropteridine diphosphokinase [K00950; EC 2.7.6.3]

The pathway described above: Biosynthesis of cofactors - Alloacidobacterium dinghuense
KEGG pathway adin01240
Class: Pathway map

Modules complete in this genome:
* Adenine ribonucleotide biosynthesis, IMP => ADP,ATP (M00049)
* Pyrimidine ribonucleotide biosynthesis, UMP => UDP/UTP,CDP/CTP (M00052)
* NAD biosynthesis, aspartate => quinolinate => NAD (M00115)
* Coenzyme A biosynthesis, pantothenate => CoA (M00120)
* Siroheme biosynthesis, glutamyl-tRNA => siroheme (M00846)
* Lipoic acid biosynthesis, plants and bacteria, octanoyl-ACP => dihydrolipoyl-E2/H (M00881)
* Heme biosynthesis, bacteria, glutamyl-tRNA => coproporphyrin III => heme (M00926)
* Pyridoxal phosphate biosynthesis, R5P + glyceraldehyde-3P + glutamine => pyridoxal-P (M00916)
